Generated from BioCyc Pathway/Genome Database (bioasp/shogen): superpathway of chorismate metabolism
Organism: an organism or community that the file does not name
44 reactions.
The model file names no subsystems; reactions are grouped by the subsystem or pathway that their identifiers have in BiGG, VMH, KEGG or MetaCyc, so a group may be only a fragment of its pathway.

1. 2-succinyl-6-hydroxy-2,4-cyclohexadiene-1-carboxylate synthase
   2-succinyl-5-enolpyruvyl-6-hydroxy-3-cyclohexene-1-carboxylate: C14H13O9 -> (1R,6R)-6-hydroxy-2-succinylcyclohexa-2,4-diene-1-carboxylate: C11H10O6 + pyruvate: C3H3O3  (CCO-CYTOSOL)

2. O-succinylbenzoate-CoA synthase
   (1R,6R)-6-hydroxy-2-succinylcyclohexa-2,4-diene-1-carboxylate: C11H10O6 -> 2-succinylbenzoate: C11H8O5 + H2O: H2O  (CCO-CYTOSOL)

3. O-Succinylbenzoate:CoA ligase (AMP-forming)
   ATP: C10H12N5O13P3 + 2-succinylbenzoate: C11H8O5 + coenzyme A: C21H32N7O16P3S -> AMP: C10H12N5O7P + diphosphate: HO7P2 + 4-(2'-carboxyphenyl)-4-oxobutyryl-CoA: C32H39N7O20P3S  (CCO-CYTOSOL)

4. enterochelin synthase
   3 2,3-dihydroxybenzoyl-AMP: C17H17N5O10P + 3 L-seryl-AMP: C13H18N6O9P <-> 6 H+: H + enterobactin: C30H27N3O15 + 6 AMP: C10H12N5O7P  (CCO-CYTOSOL)

5. Prephenate hydro-lyase (decarboxylating)
   H+: H + prephenate: C10H8O6 -> 2-oxo-3-phenylpropanoate: C9H7O3 + H2O: H2O + CO2: CO2  (CCO-CYTOSOL)

6. Isochorismate pyruvate-hydrolase
   H2O: H2O + isochorismate: C10H8O6 -> pyruvate: C3H3O3 + 2,3-dihydroxy-2,3-dihydrobenzoate: C7H7O4  (CCO-CYTOSOL)

7. 2,3-dihydro-2,3-dihydroxybenzoate:NAD+ oxidoreductase
   NAD+: C21H26N7O14P2 + 2,3-dihydroxy-2,3-dihydrobenzoate: C7H7O4 -> H+: H + NADH: C21H27N7O14P2 + 2,3-dihydroxybenzoate: C7H5O4  (CCO-CYTOSOL)

8. ATP:2,3-dihydroxybenzoate adenylyltransferase
   H+: H + ATP: C10H12N5O13P3 + 2,3-dihydroxybenzoate: C7H5O4 -> diphosphate: HO7P2 + 2,3-dihydroxybenzoyl-AMP: C17H17N5O10P  (CCO-CYTOSOL)

9. Octaprenyl pyrophosphate synthase
   (2E,6E)-farnesyl diphosphate: C15H25O7P2 + 5 isopentenyl diphosphate: C5H9O7P2 <-> all-trans-octaprenyl diphosphate: C40H65O7P2 + 5 diphosphate: HO7P2  (CCO-CYTOSOL)

10. 1,4-dihydroxy-2-naphthoate octaprenyltransferase
   all-trans-octaprenyl diphosphate: C40H65O7P2 + 1,4-dihydroxy-2-naphthoate: C11H7O4 + H+: H -> demethylmenaquinol-8: C50H72O2 + diphosphate: HO7P2 + CO2: CO2  (CCO-CYTOSOL)

11. S-adenosylmethione:2-demthylmenaquinole methyltransferase (menaquinone 8)
   demethylmenaquinol-8: C50H72O2 + S-adenosyl-L-methionine: C15H23N6O5S <-> menaquinol-8: C51H74O2 + H+: H + S-adenosyl-L-homocysteine: C14H20N6O5S  (CCO-CYTOSOL)

12. Shikimate:NADP+ 5-oxidoreductase
   H+: H + NADPH: C21H26N7O17P3 + 3-dehydroshikimate: C7H7O5 -> NADP+: C21H25N7O17P3 + shikimate: C7H9O5  (CCO-CYTOSOL)

13. ATP:shikimate 3-phosphotransferase
   shikimate: C7H9O5 + ATP: C10H12N5O13P3 -> H+: H + shikimate-3-phosphate: C7H8O8P + ADP: C10H12N5O10P2  (CCO-CYTOSOL)

14. 4-amino-4-deoxychorismate pyruvate-lyase
   4-amino-4-deoxychorismate: C10H10NO5 <-> H+: H + 4-aminobenzoate: C7H6NO2 + pyruvate: C3H3O3  (CCO-CYTOSOL)

15. rxn05024
   H+: H + 4-(2'-carboxyphenyl)-4-oxobutyryl-CoA: C32H39N7O20P3S -> 1,4-dihydroxy-2-naphthoyl-CoA: C32H38N7O19P3S + H2O: H2O  (CCO-CYTOSOL)

16. rxn05023
   1,4-dihydroxy-2-naphthoyl-CoA: C32H38N7O19P3S + H2O: H2O -> H+: H + 1,4-dihydroxy-2-naphthoate: C11H7O4 + coenzyme A: C21H32N7O16P3S  (CCO-CYTOSOL)

17. ENTDB-RXN
   an apo aryl-carrier protein: + apo-EntB multimer: + coenzyme A: C21H32N7O16P3S -> a holo aryl-carrier protein: + adenosine 3',5'-bisphosphate: C10H11N5O10P2 + EntB isochorismatase / aryl-carrier protein:  (CCO-CYTOSOL)

18. Shikimate:NADP+ 5-oxidoreductase
   NAD(P)H: + 3-dehydroshikimate: C7H7O5 + H+: H -> NAD(P)+: + shikimate: C7H9O5  (CCO-CYTOSOL)

19. 1-(2-Carboxyphenylamino)-1-deoxy-D-ribulose-5-phosphate
   H+: H + 1-(o-carboxyphenylamino)-1'-deoxyribulose-5'-phosphate: C12H13NO9P -> (1S,2R)-1-C-(indol-3-yl)glycerol 3-phosphate: C11H12NO6P + CO2: CO2 + H2O: H2O  (CCO-CYTOSOL)

20. (1S,2R)-1-C-(indol-3-yl)glycerol 3-phosphate
   (1S,2R)-1-C-(indol-3-yl)glycerol 3-phosphate: C11H12NO6P <-> indole: C8H7N + D-glyceraldehyde 3-phosphate: C3H5O6P  (CCO-CYTOSOL)

21. L-Serine hydro-lyase (adding indoleglycerol-phosphate)
   indole: C8H7N + L-serine: C3H7NO3 -> L-tryptophan: C11H12N2O2 + H2O: H2O  (CCO-CYTOSOL)

22. Dihydroneopterin monophosphate dephosphorylase
   7,8-dihydroneopterin 3'-phosphate: C9H12N5O7P + H2O: H2O -> 7,8-dihydro-D-neopterin: C9H13N5O4 + phosphate: HO4P  (CCO-CYTOSOL)

23. 2-Amino-4-hydroxy-6-(D-erythro-1,2,3-trihydroxypropyl)-7,8-
   7,8-dihydro-D-neopterin: C9H13N5O4 -> glycolaldehyde: C2H4O2 + 6-hydroxymethyl-7,8-dihydropterin: C7H9N5O2  (CCO-CYTOSOL)

24. ATP:2-amino-4-hydroxy-6-hydroxymethyl-7,8-dihydropteridine
   6-hydroxymethyl-7,8-dihydropterin: C7H9N5O2 + ATP: C10H12N5O13P3 -> H+: H + 6-hydroxymethyl-dihydropterin diphosphate: C7H8N5O8P2 + AMP: C10H12N5O7P  (CCO-CYTOSOL)

25. 2-Amino-4-hydroxy-6-hydroxymethyl-7,8-dihydropteridine-
   4-aminobenzoate: C7H6NO2 + 6-hydroxymethyl-dihydropterin diphosphate: C7H8N5O8P2 -> 7,8-dihydropteroate: C14H13N6O3 + diphosphate: HO7P2  (CCO-CYTOSOL)

26. rxn00418
   ATP: C10H12N5O13P3 + L-serine: C3H7NO3 <-> diphosphate: HO7P2 + L-seryl-AMP: C13H18N6O9P  (CCO-CYTOSOL)

27. 7,8-dihydropteroate:L-glutamate ligase (ADP-forming)
   L-glutamate: C5H8NO4 + 7,8-dihydropteroate: C14H13N6O3 + ATP: C10H12N5O13P3 -> H+: H + 7,8-dihydrofolate: C19H19N7O6 + phosphate: HO4P + ADP: C10H12N5O10P2  (CCO-CYTOSOL)

28. Phosphoenolpyruvate:D-erythrose-4-phosphate
   phosphoenolpyruvate: C3H2O6P + D-erythrose 4-phosphate: C4H7O7P + H2O: H2O <-> 3-deoxy-D-arabino-heptulosonate-7-phosphate: C7H10O10P + phosphate: HO4P  (CCO-CYTOSOL)

29. Dihydroneopterin triphosphate pyrophosphatase
   7,8-dihydroneopterin triphosphate: C9H12N5O13P3 + H2O: H2O -> H+: H + 7,8-dihydroneopterin 3'-phosphate: C9H12N5O7P + diphosphate: HO7P2  (CCO-CYTOSOL)

30. GTP 7,8-8,9-dihydrolase
   GTP: C10H12N5O14P3 + H2O: H2O -> H+: H + formate: CHO2 + 7,8-dihydroneopterin triphosphate: C9H12N5O13P3  (CCO-CYTOSOL)

31. 2-octaprenyl-3-methyl-6-methoxy-1,4-benzoquinol hydroxylase
   6-methoxy-3-methyl-2-all-trans-octaprenyl-1,4-benzoquinol: C48H74O3 + oxygen: O2 + a reduced electron acceptor: -> 3-demethylubiquinol-8: C48H74O4 + H2O: H2O + an oxidized electron acceptor:  (CCO-CYTOSOL)

32. 3-Dimethylubiquinonol 3-methyltransferase
   3-demethylubiquinol-8: C48H74O4 + S-adenosyl-L-methionine: C15H23N6O5S -> H+: H + ubiquinol-8: C49H76O4 + S-adenosyl-L-homocysteine: C14H20N6O5S  (CCO-CYTOSOL)

33. Isopentenyl-diphosphate delta3-delta2-isomerase
   isopentenyl diphosphate: C5H9O7P2 <-> dimethylallyl diphosphate: C5H9O7P2  (CCO-CYTOSOL)

34. Dimethylallyl-diphosphate:isopentenyl-diphosphate
   dimethylallyl diphosphate: C5H9O7P2 + isopentenyl diphosphate: C5H9O7P2 -> geranyl diphosphate: C10H17O7P2 + diphosphate: HO7P2  (CCO-CYTOSOL)

35. Geranyl-diphosphate:isopentenyl-diphosphate geranyltrans-transferase
   geranyl diphosphate: C10H17O7P2 + isopentenyl diphosphate: C5H9O7P2 -> (2E,6E)-farnesyl diphosphate: C15H25O7P2 + diphosphate: HO7P2  (CCO-CYTOSOL)

36. 5-O-(1-Carboxyvinyl)-3-phosphoshikimate phosphate-lyase
   5-enolpyruvyl-shikimate-3-phosphate: C10H9O10P -> phosphate: HO4P + chorismate: C10H8O6  (CCO-CYTOSOL)

37. Chorismate pyruvatemutase
   chorismate: C10H8O6 -> prephenate: C10H8O6  (CCO-CYTOSOL)

38. Prephenate:NAD+ oxidoreductase(decarboxylating)
   prephenate: C10H8O6 + NAD+: C21H26N7O14P2 -> 4-hydroxyphenylpyruvate: C9H7O4 + CO2: CO2 + NADH: C21H27N7O14P2  (CCO-CYTOSOL)

39. Chorismate hydroxymutase
   chorismate: C10H8O6 <-> isochorismate: C10H8O6  (CCO-CYTOSOL)

40. chorismate pyruvate-lyase (4-hydroxybenzoate-forming)
   chorismate: C10H8O6 -> 4-hydroxybenzoate: C7H5O3 + pyruvate: C3H3O3  (CCO-CYTOSOL)

41. Chorismate pyruvate-lyase (amino-accepting)
   chorismate: C10H8O6 + L-glutamine: C5H10N2O3 -> H+: H + anthranilate: C7H6NO2 + pyruvate: C3H3O3 + L-glutamate: C5H8NO4  (CCO-CYTOSOL)

42. N-(5-Phospho-D-ribosyl)anthranilate:pyrophosphate
   anthranilate: C7H6NO2 + 5-phospho-alpha-D-ribose 1-diphosphate: C5H8O14P3 -> N-(5'-phosphoribosyl)-anthranilate: C12H13NO9P + diphosphate: HO7P2  (CCO-CYTOSOL)

43. N-(5-Phospho-beta-D-ribosyl)anthranilate ketol-isomerase
   N-(5'-phosphoribosyl)-anthranilate: C12H13NO9P -> 1-(o-carboxyphenylamino)-1'-deoxyribulose-5'-phosphate: C12H13NO9P  (CCO-CYTOSOL)

44. chorismate:L-glutamine aminotransferase
   L-glutamine: C5H10N2O3 + chorismate: C10H8O6 <-> 4-amino-4-deoxychorismate: C10H10NO5 + L-glutamate: C5H8NO4  (CCO-CYTOSOL)